A KEGG organism pathway
Organism: Marinobacter sp. CP1 (Prokaryotes > Bacteria > other Gammaproteobacteria > Marinobacter)
Projected from a reference pathway through KEGG orthologs, so not all of it need apply to this organism.
Only part of this genome's gene assignments is listed here.

Reaction sequence 1:
Step 1: Phosphoenolpyruvate + D-Erythrose 4-phosphate => 2-Dehydro-3-deoxy-D-arabino-heptonate 7-phosphate. Phosphoenolpyruvate + D-Erythrose 4-phosphate + H2O <=> 2-Dehydro-3-deoxy-D-arabino-heptonate 7-phosphate + Orthophosphate (R01826, EC 2.5.1.54). Catalysed by 3-deoxy-7-phosphoheptulonate synthase: ACP86_06820, ACP86_21455; 3-deoxy-7-phosphoheptulonate synthase: ACP86_01385.
Step 2: 2-Dehydro-3-deoxy-D-arabino-heptonate 7-phosphate => 3-Dehydroquinate. 2-Dehydro-3-deoxy-D-arabino-heptonate 7-phosphate <=> 3-Dehydroquinate + Orthophosphate (R03083, EC 4.2.3.4). Catalysed by 3-dehydroquinate synthase: ACP86_13505.
Step 3: 3-Dehydroquinate <=> 3-Dehydroshikimate. 3-Dehydroquinate <=> 3-Dehydroshikimate + H2O (R03084, EC 4.2.1.10). Catalysed by 3-dehydroquinate dehydratase II: ACP86_06640.
Step 4: 3-Dehydroshikimate <=> Shikimate. Shikimate + NADP+ <=> 3-Dehydroshikimate + NADPH + H+ (R02413, EC 1.1.1.25). Catalysed by shikimate dehydrogenase: aroE (ACP86_09345).
Step 5: Shikimate => Shikimate 3-phosphate. ATP + Shikimate <=> ADP + Shikimate 3-phosphate (R02412, EC 2.7.1.71). Catalysed by shikimate kinase: ACP86_03605, ACP86_13500.
Step 6: Shikimate 3-phosphate <=> 5-O-(1-Carboxyvinyl)-3-phosphoshikimate. Phosphoenolpyruvate + Shikimate 3-phosphate <=> Orthophosphate + 5-O-(1-Carboxyvinyl)-3-phosphoshikimate (R03460, EC 2.5.1.19). Catalysed by cyclohexadieny/prephenate dehydrogenase / 3-phosphoshikimate 1-carboxyvinyltransferase: ACP86_17830.
Step 7: 5-O-(1-Carboxyvinyl)-3-phosphoshikimate => Chorismate. 5-O-(1-Carboxyvinyl)-3-phosphoshikimate <=> Chorismate + Orthophosphate (R01714, EC 4.2.3.5). Catalysed by chorismate synthase: ACP86_21570.

Reaction sequence 2:
Step 1: Chorismate => Anthranilate. Chorismate + Ammonia <=> Anthranilate + Pyruvate + H2O (R00985, EC 4.1.3.27). Catalysed by anthranilate synthase component I: ACP86_06960; anthranilate synthase component II: ACP86_06965. Alternatively: Chorismate + L-Glutamine <=> Anthranilate + Pyruvate + L-Glutamate (R00986, EC 4.1.3.27). Catalysed by anthranilate synthase component I: ACP86_06960; anthranilate synthase component II: ACP86_06965.
Step 2: Anthranilate <=> N-(5-Phospho-D-ribosyl)anthranilate. N-(5-Phospho-D-ribosyl)anthranilate + Diphosphate <=> Anthranilate + 5-Phospho-alpha-D-ribose 1-diphosphate (R01073, EC 2.4.2.18). Catalysed by anthranilate phosphoribosyltransferase: trpD (ACP86_06970).
Step 3: N-(5-Phospho-D-ribosyl)anthranilate <=> 1-(2-Carboxyphenylamino)-1-deoxy-D-ribulose 5-phosphate (R03509, EC 5.3.1.24). Catalysed by phosphoribosylanthranilate isomerase: ACP86_21525.
Step 4: 1-(2-Carboxyphenylamino)-1-deoxy-D-ribulose 5-phosphate <=> Indoleglycerol phosphate. 1-(2-Carboxyphenylamino)-1-deoxy-D-ribulose 5-phosphate <=> Indoleglycerol phosphate + CO2 + H2O (R03508, EC 4.1.1.48). Catalysed by indole-3-glycerol phosphate synthase: trpC (ACP86_06975).
Step 5: Indoleglycerol phosphate <=> L-Tryptophan. L-Serine + Indoleglycerol phosphate <=> L-Tryptophan + D-Glyceraldehyde 3-phosphate + H2O (R02722, EC 4.2.1.20). Catalysed by tryptophan synthase alpha chain: ACP86_21515; tryptophan synthase beta chain: ACP86_21520; tryptophan synthase beta chain: ACP86_04920.

Reaction sequence 3 (genes listed for only part of it):
Step 1: Chorismate <=> Prephenate (R01715, EC 5.4.99.5). Catalysed by chorismate mutase / prephenate dehydratase: ACP86_17820.
Step 2: Prephenate => L-Arogenate. Reaction R01731.
Step 3: L-Arogenate => L-Tyrosine. L-Arogenate + NAD+ <=> L-Tyrosine + CO2 + NADH + H+ (R00732, EC 1.3.1.43). Catalysed by cyclohexadieny/prephenate dehydrogenase / 3-phosphoshikimate 1-carboxyvinyltransferase: ACP86_17830.

Further reactions:
- Prephenate => Phenylpyruvate. Prephenate <=> Phenylpyruvate + H2O + CO2 (R01373, EC 4.2.1.51). Catalysed by chorismate mutase / prephenate dehydratase: ACP86_17820.
- Phenylpyruvate <=> L-Phenylalanine. L-Phenylalanine + 2-Oxoglutarate <=> Phenylpyruvate + L-Glutamate (R00694, EC 2.6.1.1, 2.6.1.9). Catalysed by aspartate aminotransferase: ACP86_06875, ACP86_17870; aspartate aminotransferase: ACP86_15400; histidinol-phosphate aminotransferase: ACP86_02500, ACP86_17825.
- Prephenate <=> 3-(4-Hydroxyphenyl)pyruvate. Prephenate + NAD+ <=> 3-(4-Hydroxyphenyl)pyruvate + CO2 + NADH + H+ (R01728, EC 1.3.1.12). Catalysed by cyclohexadieny/prephenate dehydrogenase / 3-phosphoshikimate 1-carboxyvinyltransferase: ACP86_17830.
- 3-(4-Hydroxyphenyl)pyruvate <=> L-Tyrosine. L-Tyrosine + 2-Oxoglutarate <=> 3-(4-Hydroxyphenyl)pyruvate + L-Glutamate (R00734, EC 2.6.1.1, 2.6.1.9). Catalysed by aspartate aminotransferase: ACP86_06875, ACP86_17870; aspartate aminotransferase: ACP86_15400; histidinol-phosphate aminotransferase: ACP86_02500, ACP86_17825.
- L-Arogenate => L-Phenylalanine. L-Arogenate <=> L-Phenylalanine + H2O + CO2 (R00691, EC 4.2.1.51). Catalysed by chorismate mutase / prephenate dehydratase: ACP86_17820.
- Indoleglycerol phosphate <=> Indole. Indoleglycerol phosphate <=> Indole + D-Glyceraldehyde 3-phosphate (R02340, EC 4.2.1.20). Catalysed by tryptophan synthase alpha chain: ACP86_21515; tryptophan synthase beta chain: ACP86_21520; tryptophan synthase beta chain: ACP86_04920.
- Indole => L-Tryptophan. L-Serine + Indole <=> L-Tryptophan + H2O (R00674, EC 4.2.1.20). Catalysed by tryptophan synthase alpha chain: ACP86_21515; tryptophan synthase beta chain: ACP86_21520; tryptophan synthase beta chain: ACP86_04920.

The pathway described above: Phenylalanine, tyrosine and tryptophan biosynthesis - Marinobacter sp. CP1
KEGG pathway mari00400
Class: Metabolism > Amino acid metabolism

Modules complete in this genome:
- Shikimate pathway, phosphoenolpyruvate + erythrose-4P => chorismate (M00022)
- Tryptophan biosynthesis, chorismate => tryptophan (M00023)
